Path2Models BMID000000140625: Riboflavin metabolism
Organism: Mycoplasma pneumoniae (strain ATCC 29342 / M129)
3 reactions and 2 genes.
The model assigns no subsystems; reactions are grouped by the KEGG pathway of their KEGG reaction, so a group may be only a fragment of its pathway. Arrows are two-way because the pipeline did not curate directions.

- H(+) + ATP + flavin mononucleotide <-> diphosphate(3-) + FAD in the intracellular. ATP:FMN adenylyltransferase (EC 2.7.7.2), encoded by MPN158. KEGG R00161.
- H(+) + flavin mononucleotide + ADP <-> riboflavin + ATP in the intracellular. ATP:riboflavin 5'-phosphotransferase (EC 2.7.1.26), encoded by MPN158 or MetaCyc_GJ6Z_165_MONOMER. KEGG R00549.
- H(+) + CDP + flavin mononucleotide <-> riboflavin + CTP(3-) in the intracellular. CTP:riboflavin 5'-phosphotransferase (EC 2.7.1.161), encoded by MPN158. KEGG R08574.

Genes: MPN158, MetaCyc_GJ6Z_165_MONOMER